model_Enovogranatense_leaf (Grupo-de-Diseno-de-Productos-y-Procesos/GEMs-E.-novogranatense): superpathway of fatty acid biosynthesis II (plant)
Organism: an organism or community that the file does not name
12 reactions and 7 genes.
The model file names no subsystems; reactions are grouped by the subsystem or pathway that their identifiers have in BiGG, VMH, KEGG or MetaCyc, so a group may be only a fragment of its pathway.

1. (3R)-3-hydroxypalmitoyl-[acyl-carrier protein] hydro-lyase (hexadec-2-enoyl-[acyl-carrier protein]-forming), EC 4.2.1.61
   O-(S-3R-hydroxyhexadecanoylpantetheine-4'-phosphoryl)-L-serine residue ⇌ H2O + H+ + (2E)-Hexadecenoyl-[acp]  (d0)
   MetaNetX MNXR115600

2. enoyl-[acyl-carrier-protein] reductase (NADH) (n-C16:0), EC 1.3.1.9
   NADH + H+ + (2E)-Hexadecenoyl-[acp] ⇌ NAD + Palmitoyl-ACP  (d0)
   Genes: KAJ8759979.1
   MetaNetX MNXR135781

3. fatty-acyl-ACP hydrolase, EC 3.1.2.14
   H2O + Palmitoyl-ACP ⇌ Palmitate + ACP  (d0)
   Genes: KAJ8749369.1 or KAJ8899331.1
   Rhea 41933; MetaNetX MNXR135799

4. 3-oxo-palmitoyl-[acyl-carrier protein] synthase, EC 2.3.1.41
   Malonyl-acyl-carrierprotein- + Myristoyl-ACP ⇌ CO2 + 3-oxohexadecanoyl-acp + ACP  (d0)
   Genes: KAJ8761360.1

5. 3-oxo-palmitoyl-[acyl-carrier protein] reductase, EC 1.1.1.100
   NADP + O-(S-3R-hydroxyhexadecanoylpantetheine-4'-phosphoryl)-L-serine residue ⇌ NADPH + H+ + 3-oxohexadecanoyl-acp  (d0)
   Genes: KAJ8763150.1 or KAJ8763222.1 or KAJ8773654.1
   MetaNetX MNXR122852

6. 3-oxo-stearoyl-[acyl-carrier protein] synthase, EC 2.3.1.41
   2 H+ + Malonyl-CoA + Palmitoyl-ACP ⇌ CoA + CO2 + 3-Oxostearoyl-[acp]  (d0)
   Genes: KAJ8761360.1
   MetaNetX MNXR122910

7. (3R)-3-hydroxydecanoyl-[acyl-carrier protein] hydro-lyase, EC 4.2.1.60
   (R)-3-Hydroxydecanoyl-[acyl-carrier protein] ⇌ H2O + O-(S-2E-decenoylpantetheine-4'-phosphoryl)-L-serine residue  (d0)
   Rhea 41861; MetaNetX MNXR122928

8. trans-delta2-decenoyl-[acp]-reductase, EC 1.3.1.9
   NAD + Decanoyl-ACP ⇌ NADH + H+ + O-(S-2E-decenoylpantetheine-4'-phosphoryl)-L-serine residue  (d0)
   Genes: KAJ8759979.1
   MetaNetX MNXR122930

9. acetoacetyl-[acyl-carrier protein] reductase, EC 1.1.1.100
   NADPH + H+ + Acetoacetyl-ACP ⇌ NADP + Beta-3-hydroxybutyryl-ACPs  (d0)
   Genes: KAJ8763150.1 or KAJ8763222.1 or KAJ8773654.1

10. 3-oxo-octanoyl-[acyl-carrier protein] reductase, EC 1.1.1.100
   NADP + 3-Hydroxy-octanoyl-ACPs ⇌ NADPH + H+ + 3-oxooctanoyl-acp  (d0)
   Genes: KAJ8763150.1 or KAJ8763222.1 or KAJ8773654.1

11. crotonyl-[acp] reductase, EC 1.3.1.9
   NADH + H+ + Crotonyl-ACPs ⇌ NAD + Butyryl-ACP  (d0)
   Genes: KAJ8759979.1
   MetaNetX MNXR122929

12. enoyl-[acyl-carrier-protein] reductase (NADH) (n-C14:0), EC 1.3.1.9
   NAD + Myristoyl-ACP ⇌ NADH + 2 H+ + (2E)-Tetradecenoyl-[acp]  (d0)
   Genes: KAJ8759979.1

Genes: KAJ8759979.1, KAJ8749369.1, KAJ8899331.1, KAJ8763150.1, KAJ8763222.1, KAJ8773654.1, KAJ8761360.1